unknown_taxon_SEED_model (freiburgermsu/CommScores): Pantothenate and CoA biosynthesis
Organism: an organism or community that the file does not name
14 reactions and 23 genes.
The model file names no subsystems; reactions are grouped by the subsystem or pathway that their identifiers have in BiGG, VMH, KEGG or MetaCyc, so a group may be only a fragment of its pathway.

1. ATP:pantothenate 4'-phosphotransferase (rxn12510_c0), EC 2.7.1.33
   ATP + PAN => ADP + H+ + 4-phosphopantothenate  (cytosol)
   Genes: PK_S18_assembly.RAST.CDS.4614 or PK_S18_assembly.RAST.CDS.4614_mRNA

2. 4 Phosphopantothenate L cysteine ligase (rxn09177_c0), EC 6.3.2.5
   CTP + L-Cysteine + 4-phosphopantothenate => PPi + CMP + 2 H+ + (R)-4'-Phosphopantothenoyl-L-cysteine  (cytosol)
   Genes: PK_S18_assembly.RAST.CDS.1982

3. N-[(R)-4'-Phosphopantothenoyl]-L-cysteine carboxy-lyase (rxn02341_c0), EC 4.1.1.36
   H+ + (R)-4'-Phosphopantothenoyl-L-cysteine => CO2 + Phosphopantetheine  (cytosol)
   Genes: PK_S18_assembly.RAST.CDS.1982

4. ATP:pantetheine-4'-phosphate adenylyltransferase (rxn02175_c0), EC 2.7.7.3
   ATP + Phosphopantetheine => PPi + Dephospho-CoA  (cytosol)
   Genes: PK_S18_assembly.RAST.CDS.719 or PK_S18_assembly.RAST.CDS.719_mRNA

5. ATP:dephospho-CoA 3'-phosphotransferase (rxn00100_c0), EC 2.7.1.24
   ATP + Dephospho-CoA => ADP + CoA + H+  (cytosol)
   Genes: PK_S18_assembly.RAST.CDS.424 or PK_S18_assembly.RAST.CDS.424_mRNA

6. 4 Phosphopantothenate L cysteine ligase (rxn12512_c0), EC 6.3.2.5, 6.3.2.51
   ATP + L-Cysteine + 4-phosphopantothenate => PPi + AMP + 2 H+ + (R)-4'-Phosphopantothenoyl-L-cysteine  (cytosol)
   Genes: PK_S18_assembly.RAST.CDS.1982

7. ATP:pantothenate 4'-phosphotransferase (rxn03047_c0), EC 2.7.1.33
   ATP + N-Pantothenoylcysteine => ADP + H+ + (R)-4'-Phosphopantothenoyl-L-cysteine  (cytosol)
   Genes: PK_S18_assembly.RAST.CDS.4614 or PK_S18_assembly.RAST.CDS.4614_mRNA

8. Pantoate NADP plus 2 oxidoreductase (rxn01790_c0), EC 1.1.1.169
   NADP + Pantoate <=> NADPH + H+ + 2-Dehydropantoate  (cytosol)
   Genes: PK_S18_assembly.RAST.CDS.2289 or PK_S18_assembly.RAST.CDS.2289_mRNA or PK_S18_assembly.RAST.CDS.4409 or PK_S18_assembly.RAST.CDS.4409_mRNA or PK_S18_assembly.RAST.CDS.4541 or PK_S18_assembly.RAST.CDS.4541_mRNA or PK_S18_assembly.RAST.CDS.4843 or PK_S18_assembly.RAST.CDS.4843_mRNA

9. 5 10 Methylenetetrahydrofolate 3 methyl 2 oxobutanoate hydroxymethyltransferase (rxn00912_c0), EC 2.1.2.11
   H2O + 3-Methyl-2-oxobutanoate + 5-10-Methylenetetrahydrofolate <=> Tetrahydrofolate + 2-Dehydropantoate  (cytosol)
   Genes: PK_S18_assembly.RAST.CDS.2687 or PK_S18_assembly.RAST.CDS.2687_mRNA

10. ATP:pantothenate 4'-phosphotransferase (rxn02128_c0), EC 2.7.1.33, 2.7.1.34
   ATP + Pantetheine => ADP + H+ + Phosphopantetheine  (cytosol)
   Genes: PK_S18_assembly.RAST.CDS.4614 or PK_S18_assembly.RAST.CDS.4614_mRNA

11. 2,3-Dihydroxy-3-methylbutanoate:NADP+ oxidoreductase (isomerizing) (rxn02186_c0), EC 1.1.1.86
   NADPH + H+ + ALCTT <=> NADP + 2,3-Dihydroxy-isovalerate  (cytosol)
   Genes: PK_S18_assembly.RAST.CDS.2662

12. 2,3-Dihydroxy-3-methylbutanoate hydro-lyase (rxn00898_c0), EC 4.2.1.9
   2,3-Dihydroxy-isovalerate => H2O + 3-Methyl-2-oxobutanoate  (cytosol)
   Genes: PK_S18_assembly.RAST.CDS.711 or PK_S18_assembly.RAST.CDS.711_mRNA

13. [Acyl-carrier-protein] 4'-pantetheine-phosphohydrolase (rxn06022_c0), EC 3.1.4.14
   H2O + ACP => 2 H+ + Phosphopantetheine + apo-ACP  (cytosol)
   Genes: PK_S18_assembly.RAST.CDS.4876 or PK_S18_assembly.RAST.CDS.4876_mRNA

14. CoA:apo-[acyl-carrier-protein] pantetheinephosphotransferase (rxn06023_c0), EC 2.7.8.-, 2.7.8.7
   CoA + apo-ACP <=> Adenosine 3-5-bisphosphate + ACP  (cytosol)
   Genes: PK_S18_assembly.RAST.CDS.3339